Terpenoid backbone biosynthesis in Acinetobacter baumannii AB 515 8
Subsystem of AGORA2 Acinetobacter baumannii AB 515 8, a genome-scale metabolic model of Acinetobacter baumannii AB 515 8, version 2.01. It holds 14 reactions and 8 genes.

1. 1-deoxy-D-xylulose 5-phosphate synthase (DXPS), EC 4.1.3.37
   Glyceraldehyde 3-phosphate + H+ + Pyruvate → CO2 + 1-deoxy-D-xylulose 5-phosphate  (cytosol)
   Genes: 1221265.3.371.peg
   MetaNetX MNXR55306

2. 1-deoxy-D-xylulose reductoisomerase, reversible (DXPRIr), EC 1.1.1.267
   1-deoxy-D-xylulose 5-phosphate + H+ + NADPH ⇌ 2-C-methyl-D-erythritol 4-phosphate + NADP+  (cytosol)
   Genes: B761_RS0105280
   MetaNetX MNXR1818

3. 2-C-methyl-D-erythritol 4-phosphate cytidylyltransferase (MEPCT), EC 2.7.7.60
   2-C-methyl-D-erythritol 4-phosphate + CTP + H+ → 4-(cytidine 5-diphospho)-2-C-methyl-D-erythritol + Diphosphate  (cytosol)
   Genes: B761_RS0107020
   MetaNetX MNXR69431

4. 4-(cytidine 5-diphospho)-2-C-methyl-D-erythritol kinase (CDPMEK), EC 2.7.1.148
   4-(cytidine 5-diphospho)-2-C-methyl-D-erythritol + ATP → 2-phospho-4-(cytidine 5-diphospho)-2-C-methyl-D-erythritol + ADP + H+  (cytosol)
   Genes: B761_RS0100205
   MetaNetX MNXR1102

5. 2-C-methyl-D-erythritol 2,4-cyclodiphosphate synthase (MECDPS), EC 4.6.1.12
   2-phospho-4-(cytidine 5-diphospho)-2-C-methyl-D-erythritol → 2-C-methyl-D-erythritol 2,4-cyclodiphosphate + CMP  (cytosol)
   Genes: B761_RS0101730
   MetaNetX MNXR3474

6. 2C-methyl-D-erythritol 2,4 cyclodiphosphate dehydratase (MECDPDH2), EC 1.17.7.1
   2-C-methyl-D-erythritol 2,4-cyclodiphosphate + NADH → 1-hydroxy-2-methyl-2-(E)-butenyl 4-diphosphate + H2O + NAD+  (cytosol)
   Genes: B761_RS0110970
   MetaNetX MNXR55700

7. 1-hydroxy-2-methyl-2-(E)-butenyl 4-diphosphate reductase (dmpp) (DMPPS), EC 1.17.1.2
   1-hydroxy-2-methyl-2-(E)-butenyl 4-diphosphate + H+ + NADH → Dimethylallyl diphosphate + H2O + NAD+  (cytosol)
   Genes: B761_RS0108040
   MetaNetX MNXR68731

8. 4-hydroxy-3-methylbut-2-enyl diphosphate reductase (NADP), reversible (DMPPS2r), EC 1.17.1.2
   1-hydroxy-2-methyl-2-(E)-butenyl 4-diphosphate + H+ + NADPH ⇌ Dimethylallyl diphosphate + H2O + NADP+  (cytosol)
   Genes: B761_RS0108040
   MetaNetX MNXR71767

9. 1-hydroxy-2-methyl-2-(E)-butenyl 4-diphosphate reductase (ipdp) (IPDPS), EC 1.17.1.2
   1-hydroxy-2-methyl-2-(E)-butenyl 4-diphosphate + H+ + NADH → H2O + Isopentenyl diphosphate + NAD+  (cytosol)
   Genes: B761_RS0108040
   MetaNetX MNXR55660

10. all-trans-Heptaprenyltransferase (HETT), EC 2.5.1.90
   all-trans-Heptaprenyl diphosphate + Isopentenyl diphosphate → all-trans-Octaprenyl diphosphate + Diphosphate  (cytosol)
   MetaNetX MNXR74518

11. trans-hexaprenyltranstransferase (HEXTT), EC 2.5.1.30
   all-trans-Hexaprenyl diphosphate + Isopentenyl diphosphate → all-trans-Heptaprenyl diphosphate + Diphosphate  (cytosol)
   MetaNetX MNXR69238

12. Hexaprenyl-pyrophosphate-synthase (IPFPHS), EC 2.5.1.83
   Farnesyl diphosphate + 3 Isopentenyl diphosphate → all-trans-Hexaprenyl diphosphate + 3 Diphosphate  (cytosol)
   MetaNetX MNXR57406

13. isopentenyl-diphosphateNAD(P)+ oxidoreductase (IPDPS2), EC 1.17.1.2
   1-hydroxy-2-methyl-2-(E)-butenyl 4-diphosphate + H+ + NADPH → H2O + Isopentenyl diphosphate + NADP+  (cytosol)
   Genes: B761_RS0108040
   MetaNetX MNXR57060

14. solanesyl-diphosphate:4-hydroxybenzoate nonaprenyltransferase (SDPNPT)
   4-hydroxybenzoate + all-trans-Nonaprenyl diphosphate; solanesyl diphosphate ⇌ Nonaprenyl-4-hydroxybenzoate + Diphosphate  (cytosol)
   Genes: B761_RS0115465